EMBL GEMs Faecalibacterium prausnitzii A2 165: Fatty acid activation
Organism: Faecalibacterium prausnitzii A2 165
3 reactions and 2 genes.
The model file names no subsystems; reactions are grouped by the subsystem or pathway that their identifiers have in BiGG, VMH, KEGG or MetaCyc, so a group may be only a fragment of its pathway.

1. Fatty acid  CoA ligase  hexadecanoate (FACOAL160), EC 6.2.1.3
   ATP + Coenzyme A + Hexadecanoate (n-C16:0) → AMP + Palmitoyl-CoA (n-C16:0CoA) + Diphosphate  (cytosol)
   Genes: WP_005931780.1 or WP_005934956.1

2. Fatty acid  CoA ligase  hexadecenoate (FACOAL161)
   ATP + Coenzyme A + Hexadecenoate (n-C16:1) → AMP + Hexadecenoyl-CoA (n-C16:1CoA) + Diphosphate  (cytosol)
   Genes: WP_005931780.1 or WP_005934956.1

3. Fatty acid  CoA ligase  octadecenoate (FACOAL181)
   ATP + Coenzyme A + Octadecenoate (n-C18:1) → AMP + Octadecenoyl-CoA (n-C18:1CoA) + Diphosphate  (cytosol)
   Genes: WP_005931780.1 or WP_005934956.1